Pathway: Degradation of aromatic compounds - Mycoplasmopsis californica HAZ160_1
KEGG pathway mcm01220
Organism: Mycoplasmopsis californica HAZ160_1 (Prokaryotes > Bacteria > Mycoplasmatota > Mycoplasmopsis)
Genes are placed on KEGG's reference pathway by orthology. The organism may not use every step.
Only part of this genome's gene assignments is listed here.
Class: Pathway map

[Reactions]
1-Hydroxymethylnaphthalene => 1-Naphthaldehyde. 1-Hydroxymethylnaphthalene + NAD+ <=> 1-Naphthaldehyde + NADH + H+ (R06917, EC 1.1.1.1). Catalysed by alcohol dehydrogenase, propanol-preferring: adhP (MCAL160_0735).
(2-Naphthyl)methanol => 2-Naphthaldehyde. (2-Naphthyl)methanol + NAD+ <=> 2-Naphthaldehyde + NADH + H+ (R06927, EC 1.1.1.1). Catalysed by alcohol dehydrogenase, propanol-preferring: adhP.
